Riboflavin metabolism in Arabidopsis thaliana
Subsystem of ArabidopsisCoreModel (emilpaulitz/PCM), a genome-scale metabolic model of Arabidopsis thaliana. It holds 6 reactions and 7 genes.

1. D-ribulose 5-phosphate formate-lyase (L-3,4-dihydroxybutan-2-one 4-phosphate-forming), EC 4.1.99.12
   H+ + Ribulose 5-phosphate -> Formate + L-3,4-Dihydroxybutan-2-one 4-phosphate  (chloroplast)
   Genes: RIBA2 [At2g22450] or GCH [At5g64300]
   KEGG R07281

2. lumazine synthase; 2.5.1.78
   5-Amino-6-(1-D-ribitylamino)uracil + L-3,4-Dihydroxybutan-2-one 4-phosphate <-> 2 H2O + 2 H+ + Orthophosphate + 6,7-Dimethyl-8-(D-ribityl)lumazine  (chloroplast)
   Genes: COS1 [At2g44050]
   KEGG R04457

3. riboflavin kinase; 2.7.1.26
   H+ + ATP + Riboflavin -> ADP + FMN; Riboflavin-5-phosphate  (chloroplast)
   Genes: FMN/FHY [At4g21470]
   KEGG R00549

4. FMN phosphatase; 3.1.3.102
   H2O + FMN; Riboflavin-5-phosphate -> 2 H+ + Orthophosphate + Riboflavin  (chloroplast)
   Genes: FHY1 [At1g79790]
   KEGG R00548

5. FAD synthase; 2.7.7.2
   H+ + ATP + FMN; Riboflavin-5-phosphate -> Diphosphate, Pyrophosphate + FAD; Flavin adenine dinucleotide  (chloroplast)
   Genes: AT5G08340 [At5g08340]
   KEGG R00161

6. FAD nucleotidohydrolase; 3.6.1.18
   H2O + FAD; Flavin adenine dinucleotide -> 2 H+ + Adenosine 5-phosphate + FMN; Riboflavin-5-phosphate  (chloroplast)
   Genes: NUDX23 [At2g42070]
   KEGG R00160

Genes: RIBA2, GCH, COS1, FMN/FHY, FHY1, AT5G08340, NUDX23